Fatty Acid Metabolism in an organism or community that the file does not name
Subsystem of SRR9275282.asm1 (Gibbons-Lab/2021_microbiome_course_data), a genome-scale metabolic model of an organism or community that the file does not name. It holds 23 reactions and 9 genes.
The model file names no subsystems; reactions are grouped by the subsystem or pathway that their identifiers have in BiGG, VMH, KEGG or MetaCyc, so a group may be only a fragment of its pathway.

reaction | equation | compartment | EC | gene rule | PMID
3R 3 Hydroxypentanoyl CoA reductase | 3-Hydroxypentoyl-CoA + NADP+ => 3 Oxopentanoyl CoA + H+ + NADPH | cytosol | - | - | -
3 Oxopentanoyl CoA thiolase | 3 Oxopentanoyl CoA + CoA => Acetyl-CoA + Propanoyl-CoA | cytosol | - | - | -
Fatty acid synthase  n C80   lumped reaction | Acetyl-CoA + 8 H+ + 3 Malonyl CoA + 6 NADPH => 3 CO2 + 4 CoA + 2 H2O + 6 NADP+ + Octanoate (n-C8:0) | cytosol | 2.3.1.85 | k141_23_70 | -
Fatty acid synthase  n C100 | 3 H+ + Malonyl CoA + 2 NADPH + Octanoate (n-C8:0) => CO2 + CoA + Decanoate (n-C10:0) + H2O + 2 NADP+ | cytosol | 2.3.1.85 | k141_23_70 | -
Fatty acid synthase  n C120 | Decanoate (n-C10:0) + 3 H+ + Malonyl CoA + 2 NADPH => CO2 + CoA + Dodecanoate (n-C12:0) + H2O + 2 NADP+ | cytosol | 2.3.1.85 | k141_23_70 | -
Fatty acid synthase  n C140 | Dodecanoate (n-C12:0) + 3 H+ + Malonyl CoA + 2 NADPH => CO2 + CoA + H2O + 2 NADP+ + Tetradecanoate (n-C14:0) | cytosol | 2.3.1.85 | k141_23_70 or k141_42_4 | -
Fatty acid synthase  n C160 | 3 H+ + Malonyl CoA + 2 NADPH + Tetradecanoate (n-C14:0) => CO2 + CoA + H2O + Hexadecanoate (n-C16:0) + 2 NADP+ | cytosol | 2.3.1.85 | k141_23_70 | -
Fatty acid oxidation (n-C16:0) | ATP + 8 CoA + 7 FAD + 7 H2O + Hexadecanoate (n-C16:0) + 7 NAD+ => 8 Acetyl-CoA + AMP + 7 FADH2 + 7 H+ + 7 NADH + Diphosphate | cytosol | - | - | -
Fatty acid synthase  n C180 | 3 H+ + Hexadecanoate (n-C16:0) + Malonyl CoA + 2 NADPH => CO2 + CoA + H2O + 2 NADP+ + Octadecanoate (n-C18:0) | cytosol | 2.3.1.85 | k141_23_70 | -
Fatty acid synthase  n C181 | 4 H+ + Hexadecanoate (n-C16:0) + Malonyl CoA + 3 NADPH + O2 => CO2 + CoA + 3 H2O + 3 NADP+ + Octadecenoate (n-C18:1) | cytosol | - | k141_23_70 | -
Fatty acid synthase  n C161 | 4 H+ + Malonyl CoA + 3 NADPH + O2 + Tetradecanoate (n-C14:0) => CO2 + CoA + 3 H2O + Hexadecenoate (n-C16:1) + 3 NADP+ | cytosol | - | k141_23_70 | -
Long-Chain-Fatty-Acid Coenzyme A Ligase | ATP + CoA + Dodecanoate (n-C12:0) => AMP + Dodecanoyl-CoA (n-C12:0CoA) + Diphosphate | cytosol | - | k141_212_20 or k141_232_64 or k141_270_72 or k141_276_10 | -
Linoleoyl-CoA hydrolase (18:2(9Z,12Z)) | H2O + Linoleic coenzyme A => CoA + H+ + Linoleic acid (all cis C18:2) n-6 | cytosol | 3.1.2.2 | - | -
Fatty acid  CoA ligase  tetradecenoate | ATP + CoA + Tetradecenoate (n-C14:1) => AMP + Diphosphate + Tetradecenoyl-CoA (n-C14:1CoA) | cytosol | 6.2.1.3 | k141_212_20 or k141_232_64 or k141_244_26 or k141_270_72 or k141_276_10 | -
Fatty acid  CoA ligase  hexanoate | ATP + CoA + Hexanoate (n-C6:0) => AMP + Hexanoyl-CoA (n-C6:0CoA) + Diphosphate | cytosol | - | k141_276_10 | -
Palmitoyl Coenzyme A Hydrolase | H2O + Vaccenyl coenzyme A => CoA + H+ + Vaccenic acid | cytosol | - | - | -
Malonyl-CoA Decarboxylase cytoplasmic | H+ + Malonyl CoA => Acetyl-CoA + CO2 | cytosol | 4.1.1.9 | k141_204_30 and k141_272_13 | -
Fatty acid CoA thioesterase  pentanoate | H2O + Pentanoyl-CoA => CoA + H+ + Pentanoate | cytosol | - | - | -
Fatty acid  CoA ligase  pentanoate | ATP + CoA + Pentanoate => AMP + Diphosphate + Pentanoyl-CoA | cytosol | - | k141_276_10 | -
Fatty acid CoA thioesterase  heptanoate | H2O + Heptanoyl-COA => CoA + H+ + Heptanoate | cytosol | - | - | -
Acyl-CoA synthetase (7:0) | ATP + CoA + Heptanoate => AMP + Heptanoyl-COA + Diphosphate | cytosol | - | k141_212_20 or k141_276_10 | -
Fatty acid CoA thioesterase  nonanoate | H2O + Nonanoyl CoA => CoA + H+ + Nonanoate | cytosol | - | - | -
Fatty acid  CoA ligase  nonanoic acid | ATP + CoA + Nonanoate => AMP + Nonanoyl CoA + Diphosphate | cytosol | - | k141_276_10 | -

Genes: k141_212_20, k141_232_64, k141_244_26, k141_270_72, k141_276_10, k141_23_70, k141_42_4, k141_204_30, k141_272_13